One subsystem of Path2Models BMID000000142334, a genome-scale metabolic model of Shigella flexneri serotype X (strain 2002017): 18 reactions and 19 genes.
The model assigns no subsystems; reactions are grouped by the KEGG pathway of their KEGG reaction, so a group may be only a fragment of its pathway. Arrows are two-way because the pipeline did not curate directions.

- H(+) + L-glutamine zwitterion + ADP + phosphate <-> NH4(+) + ATP + L-glutamate in the intracellular. L-Glutamate:ammonia ligase (ADP-forming) (EC 6.3.1.2), encoded by SFxv_4296 or SFxv_0475 or SFxv_1760.
- H(+) + 2-oxoglutarate + L-glutamine zwitterion + NADPH <-> NADP(+) + 2 L-glutamate in the intracellular. L-Glutamate:NADP+ oxidoreductase (transaminating) (EC 1.4.1.13), encoded by SFxv_3565 or SFxv_3566 or SFxv_1648 or SFxv_0684.
- H(+) + NADH(2-) + 2-oxoglutarate + L-glutamine zwitterion <-> NAD(+) + 2 L-glutamate in the intracellular. L-glutamate:NAD+ oxidoreductase (transaminating) (EC 1.4.1.14), encoded by SFxv_3565 or SFxv_3566 or SFxv_1648 or SFxv_0684.
- H2O + NADP(+) + L-glutamate <-> H(+) + NH4(+) + 2-oxoglutarate + NADPH in the intracellular. L-Glutamate:NADP+ oxidoreductase (deaminating) (EC 1.4.1.13, 1.4.1.2, 1.4.1.3, 1.4.1.4), encoded by SFxv_1648 or SFxv_3565 or SFxv_3566.
- H2O + NAD(+) + L-glutamate <-> H(+) + NADH(2-) + NH4(+) + 2-oxoglutarate in the intracellular. L-glutamate:NAD+ oxidoreductase (deaminating) (EC 1.4.1.2, 1.4.1.3, 1.4.1.4), encoded by SFxv_1648 or SFxv_3565 or SFxv_3566.
- 5 H(+) + 3 NADH(2-) + nitrite <-> NH4(+) + 2 H2O + 3 NAD(+) in the intracellular. NIRBD-RXN.c (EC 1.6.6.-, 1.7.1.4), encoded by SFxv_3695 or SFxv_3696 or SFxv_4507.
- H(+) + NADH(2-) + nitrate <-> nitrite + H2O + NAD(+) in the intracellular. nitrite:NAD+ oxidoreductase (EC 1.17.3.2, 1.7.1.1, 1.7.1.2), encoded by SFxv_1400 or SFxv_1401 or SFxv_1402 or SFxv_1403 or SFxv_2521 or SFxv_2524.
- nitrite + H2O + an oxidized electron acceptor <-> nitrate + AH2 in the intracellular. nitrite:acceptor oxidoreductase (EC 1.7.99.4), encoded by SFxv_1400 or SFxv_1401 or SFxv_1402 or SFxv_1403 or SFxv_2521 or SFxv_2524.
- nitrite + 2 oxidized ferredoxin + H2O <-> 2 reduced ferredoxin + nitrate in the intracellular. nitrite:ferredoxin oxidoreductase (EC 1.7.7.2), encoded by SFxv_1400 or SFxv_1401 or SFxv_1402 or SFxv_1403 or SFxv_2521 or SFxv_2524.
- 8 H(+) + 8 reduced ferredoxin + 16 H2O + 16 ATP + dinitrogen <-> 2 NH4(+) + 8 oxidized ferredoxin + 16 ADP + 16 phosphate + H2 in the intracellular. reduced ferredoxin:dinitrogen oxidoreductase (ATP-hydrolysing) (EC 1.18.6.1), encoded by SFxv_0671.
- 7 H(+) + nitrite + 6 reduced ferredoxin <-> NH4(+) + 6 oxidized ferredoxin + 2 H2O in the intracellular. Ammonia:ferredoxin oxidoreductase (EC 1.7.7.1), encoded by SFxv_3695 or SFxv_3696 or SFxv_4507.
- 6 H(+) + nitrite + 6 ferrocytochrome c <-> NH4(+) + 2 H2O + 6 ferricytochrome c in the intracellular. ammonia:ferricytochrome-c oxidoreductase (EC 1.7.2.2), encoded by SFxv_4507 or SFxv_3695 or SFxv_3696.
- 5 H(+) + nitrite + 3 NADPH <-> NH4(+) + 2 H2O + 3 NADP(+) in the intracellular. Nitrite reductase (NAD(P)H) (EC 1.7.1.4), encoded by SFxv_3695 or SFxv_3696 or SFxv_4507.
- H(+) + nitrate + NADPH <-> nitrite + H2O + NADP(+) in the intracellular. nitrite:NADP+ oxidoreductase (EC 1.7.1.1, 1.7.1.2, 1.7.1.3), encoded by SFxv_1400 or SFxv_1401 or SFxv_1402 or SFxv_1403 or SFxv_2521 or SFxv_2524.
- H2O + ATP + 6 a reduced flavodoxin + dinitrogen <-> 2 NH4(+) + 6 an oxidized flavodoxin + ADP + phosphate in the intracellular. Reduced flavodoxin:dinitrogen oxidoreductase (ATP-hydrolysing) (EC 1.19.6.1), encoded by SFxv_0671.
- 3 H(+) + carbamoyl phosphate(2-) + 2 ADP + phosphate <-> CO(2) + NH4(+) + H2O + 2 ATP in the intracellular. Carbon-dioxide:ammonia ligase (ADP-forming,carbamate-phosphorylating) (EC 6.3.4.16), encoded by SFxv_0499.
- H(+) + bicarbonate <-> CO(2) + H2O in the intracellular. carbonate hydro-lyase (carbon-dioxide-forming) (EC 1.6.5.4, 4.2.1.1), encoded by SFxv_0129.
- ATP + carbamate <-> carbamoyl phosphate(2-) + ADP in the intracellular. ATP:carbamate phosphotransferase (EC 2.7.2.2, 6.3.4.16), encoded by SFxv_0499.

Genes: SFxv_3565, SFxv_3566, SFxv_1648, SFxv_0684, SFxv_4296, SFxv_0475, SFxv_1760, SFxv_1400, SFxv_1401, SFxv_1402, SFxv_1403, SFxv_2521, SFxv_2524, SFxv_4507, SFxv_3695, SFxv_3696, SFxv_0129, SFxv_0499, SFxv_0671

Subsystem: Nitrogen metabolism